A KEGG organism pathway
Organism: Borrelia anserina (Prokaryotes > Bacteria > Spirochaetota > Borrelia)
Projected from a reference pathway through KEGG orthologs, so not all of it need apply to this organism.

Reaction sequence 1
1. ADP => dADP. dADP + Thioredoxin disulfide + H2O <=> Thioredoxin + ADP (R02017, EC 1.17.4.1). Catalysed by ribonucleoside-diphosphate reductase alpha chain: nrdE (N187_A26); ribonucleoside-diphosphate reductase beta chain: nrdF (N187_A25).
2. dADP <=> dATP. ATP + dADP <=> ADP + dATP (R01137, EC 2.7.4.6). Catalysed by nucleoside-diphosphate kinase: N187_02275.
3. New starting compound: GDP => dGDP. dGDP + Thioredoxin disulfide + H2O <=> GDP + Thioredoxin (R02019, EC 1.17.4.1). Catalysed by ribonucleoside-diphosphate reductase alpha chain: nrdE; ribonucleoside-diphosphate reductase beta chain: nrdF.
4. dGDP <=> dGTP. ATP + dGDP <=> ADP + dGTP (R01857, EC 2.7.4.6). Catalysed by nucleoside-diphosphate kinase: N187_02275.
5. New starting compound: CDP => dCDP. dCDP + Thioredoxin disulfide + H2O <=> Thioredoxin + CDP (R02024, EC 1.17.4.1). Catalysed by ribonucleoside-diphosphate reductase alpha chain: nrdE; ribonucleoside-diphosphate reductase beta chain: nrdF.
6. dCDP <=> dCTP. ATP + dCDP <=> ADP + dCTP (R02326, EC 2.7.4.6). Catalysed by nucleoside-diphosphate kinase: N187_02275.
7. New starting compound: UDP <=> dUDP. dUDP + Thioredoxin disulfide + H2O <=> Thioredoxin + UDP (R02018, EC 1.17.4.1). Catalysed by ribonucleoside-diphosphate reductase alpha chain: nrdE; ribonucleoside-diphosphate reductase beta chain: nrdF.
8. dUDP <=> dUTP. ATP + dUDP <=> ADP + dUTP (R02331, EC 2.7.4.6). Catalysed by nucleoside-diphosphate kinase: N187_02275.

Reaction sequence 2
1. UMP <=> UDP. ATP + UMP <=> ADP + UDP (R00158, EC 2.7.4.22). Catalysed by uridylate kinase: N187_02815.
2. UDP <=> UTP. ATP + UDP <=> ADP + UTP (R00156, EC 2.7.4.6). Catalysed by nucleoside-diphosphate kinase: N187_02275.
3. UTP => CTP. ATP + UTP + Ammonia <=> ADP + Orthophosphate + CTP (R00571, EC 6.3.4.2). Catalysed by CTP synthase: pyrG (N187_02825). Alternatively: ATP + UTP + L-Glutamine + H2O <=> ADP + Orthophosphate + CTP + L-Glutamate (R00573, EC 6.3.4.2). Catalysed by CTP synthase: pyrG.
4. CTP <=> CDP. ATP + CDP <=> ADP + CTP (R00570, EC 2.7.4.6). Catalysed by nucleoside-diphosphate kinase: N187_02275.

Reaction sequence 3
1. IMP => N6-(1,2-Dicarboxyethyl)-AMP. GTP + IMP + L-Aspartate <=> GDP + Orthophosphate + N6-(1,2-Dicarboxyethyl)-AMP (R01135, EC 6.3.4.4). Catalysed by adenylosuccinate synthase: purA (N187_02030).
2. N6-(1,2-Dicarboxyethyl)-AMP => AMP. N6-(1,2-Dicarboxyethyl)-AMP <=> Fumarate + AMP (R01083, EC 4.3.2.2). Catalysed by adenylosuccinate lyase: purB (N187_02035).
3. AMP <=> ADP. ATP + AMP <=> 2 ADP (R00127, EC 2.7.4.3). Catalysed by adenylate kinase: N187_01990.
4. ADP <=> ATP. ATP + NDP <=> ADP + Nucleoside triphosphate (R00331, EC 2.7.4.6). Catalysed by nucleoside-diphosphate kinase: N187_02275.

Reaction sequence 4 (genes listed for only part of it)
1. UDP <=> dUDP. Reaction R02018 (nrdE, nrdF), as in step 7 of reaction sequence 1.
2. dUDP <=> dUTP. Reaction R02331 (N187_02275), as in step 8 of reaction sequence 1.
3. dUTP => dUMP. Reaction R02100. No gene is listed for this step.
4. dUMP => dTMP. 5,10-Methylenetetrahydrofolate + dUMP + NADPH + H+ <=> Tetrahydrofolate + dTMP + NADP+ (R06613, EC 2.1.1.148). Catalysed by thymidylate synthase (FAD): thyX (N187_A28).
5. dTMP => dTDP. ATP + dTMP <=> ADP + dTDP (R02094, EC 2.7.4.9). Catalysed by dTMP kinase: N187_03950.
6. dTDP <=> dTTP. ATP + dTDP <=> ADP + dTTP (R02093, EC 2.7.4.6). Catalysed by nucleoside-diphosphate kinase: N187_02275.

Reaction sequence 5 (genes listed for only part of it)
1. IMP => Xanthosine 5'-phosphate. IMP + NAD+ + H2O <=> Xanthosine 5'-phosphate + NADH + H+ (R01130, EC 1.1.1.205). Catalysed by IMP dehydrogenase: guaB (N187_B01).
2. Xanthosine 5'-phosphate => GMP. ATP + Xanthosine 5'-phosphate + Ammonia <=> AMP + Diphosphate + GMP (R01230, EC 6.3.5.2). Catalysed by GMP synthase (glutamine-hydrolysing): guaA (N187_B02). Alternatively: ATP + Xanthosine 5'-phosphate + L-Glutamine + H2O <=> AMP + Diphosphate + GMP + L-Glutamate (R01231, EC 6.3.5.2). Catalysed by GMP synthase (glutamine-hydrolysing): guaA.
3. GMP <=> GDP. Reaction R00332. No gene is listed for this step.
4. GDP <=> GTP. ATP + GDP <=> ADP + GTP (R00330, EC 2.7.4.6). Catalysed by nucleoside-diphosphate kinase: N187_02275.

Further reactions
* Adenosine => Inosine. Adenosine + H2O <=> Inosine + Ammonia (R01560, EC 3.5.4.4). Catalysed by purine-nucleoside/S-methyl-5'-thioadenosine phosphorylase / adenosine deaminase: N187_02300.
* Inosine <=> Hypoxanthine. Inosine + Orthophosphate <=> Hypoxanthine + alpha-D-Ribose 1-phosphate (R01863, EC 2.4.2.1). Catalysed by purine-nucleoside/S-methyl-5'-thioadenosine phosphorylase / adenosine deaminase: N187_02300.
* Guanosine <=> Guanine. Guanosine + Orthophosphate <=> Guanine + alpha-D-Ribose 1-phosphate (R02147, EC 2.4.2.1). Catalysed by purine-nucleoside/S-methyl-5'-thioadenosine phosphorylase / adenosine deaminase: N187_02300.
* Adenine <=> AMP. AMP + Diphosphate <=> Adenine + 5-Phospho-alpha-D-ribose 1-diphosphate (R00190, EC 2.4.2.7). Catalysed by adenine phosphoribosyltransferase: N187_03860.
* Adenine => Hypoxanthine. Adenine + H2O <=> Hypoxanthine + Ammonia (R01244, EC 3.5.4.2). Catalysed by adenine deaminase: adeC (N187_B04).
* Hypoxanthine => IMP. IMP + Diphosphate <=> Hypoxanthine + 5-Phospho-alpha-D-ribose 1-diphosphate (R01132, EC 2.4.2.8). Catalysed by hypoxanthine phosphoribosyltransferase: N187_02025.
* Guanine => GMP. GMP + Diphosphate <=> Guanine + 5-Phospho-alpha-D-ribose 1-diphosphate (R01229, EC 2.4.2.8). Catalysed by hypoxanthine phosphoribosyltransferase: N187_02025.
* Uridine => UMP. ATP + Uridine <=> ADP + UMP (R00964, EC 2.7.1.48). Catalysed by uridine kinase: N187_00070.
* Uridine => UMP. GTP + Uridine <=> GDP + UMP (R00968, EC 2.7.1.48). Catalysed by uridine kinase: N187_00070.
* Cytidine => CMP. ATP + Cytidine <=> ADP + CMP (R00513, EC 2.7.1.48). Catalysed by uridine kinase: N187_00070.
* Cytidine => CMP. GTP + Cytidine <=> GDP + CMP (R00517, EC 2.7.1.48). Catalysed by uridine kinase: N187_00070.
* Cytidine => Uridine. Cytidine + H2O <=> Uridine + Ammonia (R01878, EC 3.5.4.5). Catalysed by cytidine deaminase: N187_03040.
* dUMP => dUDP. ATP + dUMP <=> ADP + dUDP (R02098, EC 2.7.4.9). Catalysed by dTMP kinase: N187_03950.
* Deoxyuridine => dUMP. ATP + Deoxyuridine <=> ADP + dUMP (R02099, EC 2.7.1.21). Catalysed by thymidine kinase: N187_03940.
* Deoxycytidine => Deoxyuridine. Deoxycytidine + H2O <=> Deoxyuridine + Ammonia (R02485, EC 3.5.4.5). Catalysed by cytidine deaminase: N187_03040.
* Thymidine => dTMP. ATP + Thymidine <=> ADP + dTMP (R01567, EC 2.7.1.21). Catalysed by thymidine kinase: N187_03940.
* dTTP => dTMP. dTTP + H2O <=> dTMP + Diphosphate (R11323, EC 3.6.1.-). Catalysed by nucleoside triphosphate pyrophosphatase: N187_00600.
* Adenosine <=> Adenine. Adenosine + Orthophosphate <=> Adenine + alpha-D-Ribose 1-phosphate (R01561, EC 2.4.2.1). Catalysed by purine-nucleoside/S-methyl-5'-thioadenosine phosphorylase / adenosine deaminase: N187_02300.
* Xanthine => Xanthosine 5'-phosphate. Xanthosine 5'-phosphate + Diphosphate <=> Xanthine + 5-Phospho-alpha-D-ribose 1-diphosphate (R02142, EC 2.4.2.8). Catalysed by hypoxanthine phosphoribosyltransferase: N187_02025.
* UTP => UMP. UTP + H2O <=> UMP + Diphosphate (R00662, EC 3.6.1.-). Catalysed by nucleoside triphosphate pyrophosphatase: N187_00600.
* CTP => CMP. CTP + H2O <=> CMP + Diphosphate (R00515, EC 3.6.1.-). Catalysed by nucleoside triphosphate pyrophosphatase: N187_00600.
* XTP => Xanthosine 5'-phosphate. XTP + H2O <=> Xanthosine 5'-phosphate + Diphosphate (R02720, EC 3.6.1.66). Catalysed by XTP/dITP diphosphohydrolase: N187_01175.
* dIDP <=> dITP. ATP + dIDP <=> ADP + dITP (R03530, EC 2.7.4.6). Catalysed by nucleoside-diphosphate kinase: N187_02275.
* dITP => 2'-Deoxyinosine 5'-phosphate. dITP + H2O <=> 2'-Deoxyinosine 5'-phosphate + Diphosphate (R03531, EC 3.6.1.66). Catalysed by XTP/dITP diphosphohydrolase: N187_01175.
* IDP <=> ITP. ATP + IDP <=> ADP + ITP (R00722, EC 2.7.4.6). Catalysed by nucleoside-diphosphate kinase: N187_02275.
* dAMP <=> dADP. ATP + dAMP <=> ADP + dADP (R01547, EC 2.7.4.3). Catalysed by adenylate kinase: N187_01990.

Name of this pathway: Nucleotide metabolism - Borrelia anserina
KEGG pathway bane01232
Class: Pathway map

Modules complete in this genome
* Adenine ribonucleotide biosynthesis, IMP => ADP,ATP (M00049)
* Pyrimidine ribonucleotide biosynthesis, UMP => UDP/UTP,CDP/CTP (M00052)
* Deoxyribonucleotide biosynthesis, ADP/GDP/CDP/UDP => dATP/dGTP/dCTP/dUTP (M00053)
